AGORA2 Helicobacter pylori Hp P 74: Pyruvate metabolism
Organism: Helicobacter pylori Hp P 74
7 reactions and 13 genes.
Reactions are grouped by the subsystem they have in other AGORA2 strains.

1. Acetyl-CoA:carbon-dioxide ligase (ADP-forming) (ACCOACL), EC 6.4.1.2
   Acetyl-CoA + Carboxybiotin-carboxyl-carrier protein -> Holocarboxylase (biotin covalent bound to Lys residue of apoC) + Malonyl-CoA  (cytoplasm)
   Genes: AYS53_RS07545 and AYS53_RS05625

2. Acyl-CoA hydrolase (ACOAH)
   Acyl coenzyme A + Water <-> R total + Coenzyme A + 2 proton  (cytoplasm)
   Genes: AYS53_RS07255

3. (R)-Acetoin racemase (ACTNR)
   (R)-Acetoin <-> (S)-Acetoin  (cytoplasm)
   Genes: WP_000861451.1 or AYS53_RS00715

4. (S)-alpha-hydroxyglutarate dehydrogenase (AHGDH)
   Nicotinamide adenine dinucleotide + (S)-2-Hydroxyglutarate <-> 2-Oxoglutarate + proton + Nicotinamide adenine dinucleotide - reduced  (cytoplasm)
   Genes: AYS53_RS01470 or WP_000285083.1

5. alcohol dehydrogenase (glycerol) (ALCD19), EC 1.1.1.1
   D-Glyceraldehyde + proton + Nicotinamide adenine dinucleotide - reduced <-> Glycerol + Nicotinamide adenine dinucleotide  (cytoplasm)
   Genes: AYS53_RS03300

6. Pyruvate-flavodoxin oxidoreductase (EC 1.2.7.-) (POR4), EC 1.2.7.1
   Acetyl-CoA + Carbon dioxide + Reduced ferredoxin <-> Coenzyme A + Oxidized ferredoxin + proton + Pyruvate  (cytoplasm)
   Genes: AYS53_RS03325 or AYS53_RS03340 or AYS53_RS03335 or AYS53_RS03330

7. 2-aceto-2-hydroxybutanoate synthase (ACHBS), EC 2.2.1.6
   2-Oxobutanoate + proton + Pyruvate -> (S)-2-Aceto-2-hydroxybutanoate + Carbon dioxide  (cytoplasm)
   Genes: WP_000751295.1